One subsystem of AGORA2 Staphylococcus aureus subsp aureus CIGC345D, a genome-scale metabolic model of Staphylococcus aureus subsp aureus CIGC345D, version 2.01: 23 reactions and 14 genes.

1. Carbamoyl-Phosphate Synthase (Glutamine-Hydrolysing), EC 6.3.5.5
   2 ATP + L-glutamine + H2O + Bicarbonate => 2 ADP + Carbamoyl phosphate + L-glutamate + 2 H+ + phosphate  (cytosol)
   Genes: 931457.3.1617_4.peg or 931457.3.1618_1.peg
   Rhea 18636; KEGG R00575; MetaNetX MNXR96485

2. aspartate carbamoyltransferase, EC 2.1.3.2
   L-aspartate + Carbamoyl phosphate => N-Carbamoyl-L-aspartate + H+ + phosphate  (cytosol)
   Genes: 931457.3.1615_5.peg
   Rhea 20016; KEGG R01397; MetaNetX MNXR96080

3. Dihydroorotase, EC 3.5.2.3
   (S)-dihydroorotate + H2O <=> N-Carbamoyl-L-aspartate + H+  (cytosol)
   Genes: 931457.3.1616_6.peg
   Rhea 24299; KEGG R01993; MetaNetX MNXR97428

4. CTP Synthase (Glutamine), EC 6.3.4.2
   ATP + L-glutamine + H2O + UTP => ADP + CTP + L-glutamate + 2 H+ + phosphate  (cytosol)
   Genes: 931457.3.2534_19.peg
   Rhea 26429; KEGG R00573; MetaNetX MNXR96945

5. dihydoorotic acid dehydrogenase (quinone8), EC 1.3.5.2
   (S)-dihydroorotate + Ubiquinone-8 => Orotate + Ubiquinol-8  (cytosol)
   Genes: 931457.3.1161_7.peg
   MetaNetX MNXR68704

6. Orotidine-5-phosphate pyrophosphate phosphoribosyltransferase, EC 2.4.2.10
   Orotate + 5-Phospho-alpha-D-ribose 1-diphosphate => Orotidine 5-phosphate + Diphosphate  (cytosol)
   Genes: 931457.3.1620_13.peg
   MetaNetX MNXR69599

7. Orotidine-5-Phosphate Decarboxylase, EC 4.1.1.23
   H+ + Orotidine 5-phosphate => CO2 + UMP  (cytosol)
   Genes: 931457.3.1619_14.peg
   Rhea 11599; KEGG R00965; MetaNetX MNXR102190

8. dihydroorotic acid (menaquinone-8), EC 1.3.5.2
   (S)-dihydroorotate + Menaquinone 8 => Menaquinol 8 + Orotate  (cytosol)
   Genes: 931457.3.1161_7.peg
   MetaNetX MNXR26702

9. Uridine Kinase (ATP:Uridine), EC 2.7.1.213, 2.7.1.48
   ATP + Uridine => ADP + H+ + UMP  (cytosol)
   Genes: DH57_RS14135
   KEGG R00964; MetaNetX MNXR105162

10. cytidine kinase (dCTP:Cytidine), EC 2.7.1.48
   Cytidine + dCTP => CMP + dCDP + H+  (cytosol)
   Genes: DH57_RS14135
   MetaNetX MNXR73903

11. cytidine kinase (dUTP:Cytidine), EC 2.7.1.48
   Cytidine + dUTP => CMP + dUDP + H+  (cytosol)
   Genes: DH57_RS14135
   MetaNetX MNXR73904

12. cytidine kinase (dATP:Cytidine), EC 2.7.1.48
   Cytidine + dATP => CMP + dADP + H+  (cytosol)
   Genes: DH57_RS14135
   MetaNetX MNXR59265

13. cytidine kinase (dGTP:Cytidine), EC 2.7.1.48
   Cytidine + dGTP => CMP + dGDP + H+  (cytosol)
   Genes: DH57_RS14135
   MetaNetX MNXR73843

14. cytidine kinase (dTTP:Cytidine), EC 2.7.1.48
   Cytidine + dTTP => CMP + dTDP + H+  (cytosol)
   Genes: DH57_RS14135
   MetaNetX MNXR73844

15. uridine kinase (GTP:Uridine), EC 2.7.1.48
   GTP + Uridine => GDP + H+ + UMP  (cytosol)
   Genes: DH57_RS14135
   KEGG R00968; MetaNetX MNXR105163

16. uridine kinase (ITP:Uridine), EC 2.7.1.48
   ITP(3-) + Uridine => H+ + IDP(3-) + UMP  (cytosol)
   Genes: DH57_RS14135
   KEGG R00970; MetaNetX MNXR105164

17. uridine kinase (UTP:Uridine), EC 2.7.1.48
   Uridine + UTP => H+ + UDP + UMP  (cytosol)
   Genes: DH57_RS14135
   MetaNetX MNXR73712

18. uridine kinase (dCTP:Uridine), EC 2.7.1.48
   dCTP + Uridine => dCDP + H+ + UMP  (cytosol)
   Genes: DH57_RS14135
   MetaNetX MNXR73895

19. uridine kinase (dUTP:Uridine), EC 2.7.1.48
   dUTP + Uridine => dUDP + H+ + UMP  (cytosol)
   Genes: DH57_RS14135
   MetaNetX MNXR73896

20. uridine kinase (dATP:Uridine), EC 2.7.1.48
   dATP + Uridine => dADP + H+ + UMP  (cytosol)
   Genes: DH57_RS14135
   MetaNetX MNXR59266

21. uridine kinase (dGTP:Uridine), EC 2.7.1.48
   dGTP + Uridine => dGDP + H+ + UMP  (cytosol)
   Genes: DH57_RS14135
   MetaNetX MNXR73814

22. uridine kinase (dTTP:Uridine), EC 2.7.1.48
   dTTP + Uridine => dTDP + H+ + UMP  (cytosol)
   Genes: DH57_RS14135
   MetaNetX MNXR73845

23. yUMP synthetase, EC 4.2.1.70
   alpha-D-Ribose 5-phosphate + uracil <=> H2O + Pseudouridine 5-phosphate  (cytosol)
   Genes: (DH57_RS04580 and DH57_RS12465) or (DH57_RS14790 and unknown genes and DH57_RS12095 and unknown gene and DH57_RS13570)
   MetaNetX MNXR70083

Genes: 931457.3.1615_5.peg, 931457.3.1617_4.peg, 931457.3.1618_1.peg, 931457.3.2534_19.peg, 931457.3.1161_7.peg, 931457.3.1616_6.peg, 931457.3.1619_14.peg, 931457.3.1620_13.peg, DH57_RS14135, DH57_RS04580, DH57_RS12465, DH57_RS14790, DH57_RS12095, DH57_RS13570

Subsystem: Pyrimidine synthesis